SRR9206339.asm1 (Gibbons-Lab/2021_microbiome_course_data): Starch and sucrose metabolism
Organism: an organism or community that the file does not name
10 reactions and 11 genes.
The model file names no subsystems; reactions are grouped by the subsystem or pathway that their identifiers have in BiGG, VMH, KEGG or MetaCyc, so a group may be only a fragment of its pathway.

1. Beta-glucosidase (BGLA), EC 3.2.1.21, 3.2.1.74
   Cellobiose + H2O ⇌ 2 D-Glucose  (cytosol)
   Genes: k141_44_254 or k141_71_68

2. Maltose 6  phosphate glucosidase (MAL6PG), EC 3.2.1.122
   H2O + Maltose 6'-phosphate ⇌ D-Glucose 6-phosphate + D-Glucose  (cytosol)

3. Beta-glucoside kinase (BGLK)
   ATP + Cellobiose + H2O → ADP + D-Glucose 6-phosphate + D-Glucose + H+  (cytosol)
   Genes: k141_44_117

4. RXN-12960 (MAK)
   ATP + Maltose ⇌ ADP + H+ + Alpha-maltose 1-phosphate  (cytosol)
   Genes: k141_58_12

5. Maltosyltransferase  4 units specific (MALTT)
   2 Alpha-maltose 1-phosphate → Glycogen 4 units linear glucan + 2 Phosphate  (cytosol)

6. 1 4 alpha glucan branching enzyme  glyg4n   bglyg4n (GLBRAN3)
   Glycogen 4 units linear glucan → Branching glycogen 4 units  (cytosol)

7. Glycogen debranching enzyme  bglyg4n   glyg4n (GLDBRAN3)
   Branching glycogen 4 units → Glycogen 4 units linear glucan  (cytosol)
   Genes: k141_62_187

8. Isoamylase (ISOAML)
   Branching glycogen 4 units + H2O → Maltotetraose  (cytosol)
   Genes: k141_62_187

9. Alpha glucosidase (MALT), EC 3.2.1.20
   H2O + Maltose → 2 D-Glucose  (cytosol)
   Genes: k141_31_1 or k141_58_10 or k141_58_11 or k141_58_12 or k141_58_20 or k141_74_91

10. MNXR86162 (PEPA)
   Maltose + Phosphate → H2O + Maltose 6'-phosphate  (cytosol)
   Genes: k141_41_2

Genes: k141_44_254, k141_71_68, k141_44_117, k141_62_187, k141_58_12, k141_31_1, k141_58_10, k141_58_11, k141_58_20, k141_74_91, k141_41_2